P2_F11 (Mvgnu/glyclact): Alternate Carbon source
Organism: an organism or community that the file does not name
3 reactions and 3 genes.
The model file names no subsystems; reactions are grouped by the subsystem or pathway that their identifiers have in BiGG, VMH, KEGG or MetaCyc, so a group may be only a fragment of its pathway.

1. D Galactosamine transport via PEPPyr  periplasm (GALAMPTSpp)
   D Galactosamine C6H13NO5 [periplasm] + Phosphoenolpyruvate [cytosol] → D Galactosamine 6 phosphate C6H14NO8P [cytosol] + Pyruvate [cytosol]
   Genes: PLHLHKII_03208

2. N Acetyl D Galactosamine 6 phosphate isomerase (GALAM6PISO), EC 5.3.1.-
   D Galactosamine 6 phosphate C6H14NO8P + H2O → Ammonium + D-Tagatose 6-phosphate  (cytosol)
   Genes: PLHLHKII_03530

3. Raffinose hydrolase (RAFHpp), EC 3.2.1.26
   H2O + Raffinose → D-Fructose + Melibiose  (periplasm)
   Genes: PLHLHKII_01617

Genes: PLHLHKII_03530, PLHLHKII_03208, PLHLHKII_01617